Reactions with no subsystem in Lactiplantibacillus plantarum (part 2 of 2)
Subsystem of Lactobacillus plantarum strain CIF17A4 (Tjmoutinho/Lactobacillus), a genome-scale metabolic model of Lactiplantibacillus plantarum. It holds 285 reactions and 243 genes.

143. 12-methyl-trans-tetra-dec-2-enoyl-ACP:NAD+ oxidoreductase (A-specific) (rxn05437_c), EC 1.3.1.0
   NADH + H+ + 12-methyl-trans-tetra-dec-2-enoyl-ACP -> NAD + 12-methyl-tetra-decanoyl-ACP  (cytosol)
   Genes: 1590_._342_._peg_._298

144. 12-methyl-tetra-decanoyl-ACP:malonyl-[acyl-carrier-protein] C-acyltransferase (decarboxylating) (rxn05379_c), EC 2.3.1.0
   Malonyl-acyl-carrierprotein- + 12-methyl-tetra-decanoyl-ACP -> CO2 + ACP + 14-methyl-3-oxo-hexa-decanoyl-ACP  (cytosol)
   Genes: (1590_._342_._peg_._1186 or 1590_._342_._peg_._288) and 1590_._342_._peg_._292

145. 14-methyl-3-oxo-hexa-decanoyl-ACP:NADP+ oxidoreductase (rxn05380_c), EC 1.1.1.0
   NADPH + H+ + 14-methyl-3-oxo-hexa-decanoyl-ACP -> NADP + 14-methyl-3-hydroxy-hexa-decanoyl-ACP  (cytosol)

146. 14-methyl-3-hydroxy-hexa-decanoyl-ACP hydro-lyase (rxn05381_c), EC 4.2.1.0
   14-methyl-3-hydroxy-hexa-decanoyl-ACP -> H2O + 14-methyl-trans-hexa-dec-2-enoyl-ACP  (cytosol)

147. 14-methyl-trans-hexa-dec-2-enoyl-ACP:NAD+ oxidoreductase (A-specific) (rxn05438_c), EC 1.3.1.0
   NADH + H+ + 14-methyl-trans-hexa-dec-2-enoyl-ACP -> NAD + 14-methyl-hexa-decanoyl-ACP  (cytosol)
   Genes: 1590_._342_._peg_._298

148. DNA replication (rxn13783_c)
   -> DNA replication  (cytosol)
   Genes: (1590_._342_._peg_._2508 or 1590_._342_._peg_._355) and 1590_._342_._peg_._1130 and 1590_._342_._peg_._1228 and 1590_._342_._peg_._1235 and 1590_._342_._peg_._136 and 1590_._342_._peg_._1705 and 1590_._342_._peg_._242 and 1590_._342_._peg_._257 and 1590_._342_._peg_._357 and 1590_._342_._peg_._358 and 1590_._342_._peg_._361 and 1590_._342_._peg_._362 and 1590_._342_._peg_._708 and 1590_._342_._peg_._709 and 1590_._342_._peg_._716 and 1590_._342_._peg_._739 and 1590_._342_._peg_._748 and 1590_._342_._peg_._749 and 1590_._342_._peg_._756

149. ATP:guanidinoethyyl-methyl-phosphate phosphotransferase (rxn03046_c), EC 2.7.3.7
   ATP + Guanidinoethyl methyl phosphate <-> ADP + H+ + N'-Phosphoguanidinoethyl methyl phosphate  (cytosol)
   Genes: 1590_._342_._peg_._891

150. ATP:D-ribose-5-phosphate 1-phosphotransferase (rxn00771_c), EC 2.7.1.18
   ATP + H+ + ribose-5-phosphate <-> ADP + Ribose 1,5-bisphosphate  (cytosol)
   Genes: 1590_._342_._peg_._2438

151. isohexadecanoyl-phosphatidate cytidylyltransferase (rxn10225_c), EC 2.7.7.41
   CTP + 1,2-diisohexadecanoyl-sn-glycerol 3-phosphate <-> PPi + H+ + CDP-1,2-diisohexadecanoylglycerol  (cytosol)
   Genes: 1590_._342_._peg_._848

152. rxn03463 (rxn03463_c), EC 2.4.99.8
   CMP-N-acetylneuraminate + GT1a <-> CMP + H+ + GQ1  (cytosol)
   Genes: 1590_._342_._peg_._230

153. Lactose galactohydrolase (rxn00816_c), EC 3.2.1.108, 3.2.1.23
   H2O + LACT <-> D-Glucose + Galactose  (cytosol)
   Genes: 1590_._342_._peg_._467 or 1590_._342_._peg_._475 or 1590_._342_._peg_._466 or 1590_._342_._peg_._475

154. Maltodextrin glucosidase (maltopentaose) (rxn08934_c)
   H2O + Maltopentaose <-> D-Glucose + Maltotetraose  (cytosol)
   Genes: 1590_._342_._peg_._1793 or 1590_._342_._peg_._1796 or 1590_._342_._peg_._1810

155. Maltodextrin glucosidase (maltohexaose) (rxn08935_c)
   H2O + Maltohexaose <-> D-Glucose + Maltopentaose  (cytosol)
   Genes: 1590_._342_._peg_._1793 or 1590_._342_._peg_._1796 or 1590_._342_._peg_._1810

156. Maltodextrin glucosidase (maltotetraose) (rxn08933_c)
   H2O + Maltotetraose <-> D-Glucose + Amylotriose  (cytosol)
   Genes: 1590_._342_._peg_._1793 or 1590_._342_._peg_._1796 or 1590_._342_._peg_._1810

157. D-glucose aldose-ketose-isomerase (rxn00223_c), EC 5.3.1.5
   D-Glucose <-> D-Fructose  (cytosol)
   Genes: 1590_._342_._peg_._2204

158. ATP:D-fructose 6-phosphotransferase (rxn00547_c), EC 2.7.1.1, 2.7.1.4
   ATP + D-Fructose <-> ADP + H+ + D-fructose-6-phosphate  (cytosol)
   Genes: 1590_._342_._peg_._1800

159. ITP:D-fructose-6-phosphate 1-phosphotransferase (rxn00557_c), EC 2.7.1.11
   ITP + D-fructose-6-phosphate <-> H+ + IDP + D-fructose-1,6-bisphosphate  (cytosol)
   Genes: 1590_._342_._peg_._1027 or 1590_._342_._peg_._20

160. UTP:D-fructose-6-phosphate 1-phosphotransferase (rxn00556_c), EC 2.7.1.11
   UTP + D-fructose-6-phosphate <-> UDP + H+ + D-fructose-1,6-bisphosphate  (cytosol)
   Genes: 1590_._342_._peg_._1027 or 1590_._342_._peg_._20

161. ADP:D-fructose-6-phosphate 1-phosphotransferase (rxn04043_c), EC 2.7.1.146
   ADP + D-fructose-6-phosphate <-> AMP + 2 H+ + D-fructose-1,6-bisphosphate  (cytosol)
   Genes: 1590_._342_._peg_._2053 or 1590_._342_._peg_._385

162. CTP:D-fructose-6-phosphate 1-phosphotransferase (rxn00554_c), EC 2.7.1.11
   CTP + D-fructose-6-phosphate <-> H+ + CDP + D-fructose-1,6-bisphosphate  (cytosol)
   Genes: 1590_._342_._peg_._1027 or 1590_._342_._peg_._20

163. D-Mannitol-1-phosphate:NAD+ 5-oxidoreductase (rxn00546_c), EC 1.1.1.17
   NAD + D-mannitol-1-phosphate <-> NADH + H+ + D-fructose-6-phosphate  (cytosol)
   Genes: 1590_._342_._peg_._1470 or 1590_._342_._peg_._1470

164. D-mannose-6-phosphate aldose-ketose-isomerase (rxn00559_c), EC 5.3.1.8
   D-mannose-6-phosphate <-> D-fructose-6-phosphate  (cytosol)
   Genes: 1590_._342_._peg_._2441

165. D-glucose-6-phosphate aldose-ketose-isomerase (rxn00558_c), EC 5.3.1.9
   D-glucose-6-phosphate <-> D-fructose-6-phosphate  (cytosol)
   Genes: 1590_._342_._peg_._2204

166. Maltodextrin glucosidase (maltoheptaose) (rxn08936_c)
   H2O + Maltoheptaose <-> D-Glucose + Maltohexaose  (cytosol)
   Genes: 1590_._342_._peg_._1793 or 1590_._342_._peg_._1796 or 1590_._342_._peg_._1810

167. Gal-beta1->3GalNAc-beta1->4Gal-beta1->4Glc-beta1->1'Cer galactohydrolase (rxn03462_c), EC 3.2.1.23
   H2O + GA1 <-> Galactose + GA2  (cytosol)
   Genes: 1590_._342_._peg_._475

168. ATP:nucleoside-phosphate phosphotransferase (rxn05814_c), EC 2.7.4.4
   ATP + Nucleoside phosphate <-> ADP + NDP  (cytosol)
   Genes: 1590_._342_._peg_._239

169. L-Serine hydro-lyase (adding homocysteine) (rxn00953_c), EC 4.2.1.22
   L-Serine + Homocysteine <-> H2O + Cystathionine  (cytosol)
   Genes: 1590_._342_._peg_._1459 or 1590_._342_._peg_._1459

170. CDP-diacylglycerol synthetase (n-C14:1) (rxn08308_c), EC 2.7.7.41
   CTP + 1,2-ditetradec-7-enoyl-sn-glycerol 3-phosphate <-> PPi + H+ + CDP-1,2-ditetradec-7-enoylglycerol  (cytosol)
   Genes: 1590_._342_._peg_._848

171. NADH dehydrogenase (menaquinone-8 & 0 protons) (rxn08971_c), EC 1.6.5.3
   NADH + H+ + Menaquinone 8 -> NAD + Menaquinol 8  (cytosol)
   Genes: 1590_._342_._peg_._1409

172. galactosyltransferase I (LPS core synthesis) (rxn08583_c)
   UDP-glucose + glucosyl-inner core oligosaccharide lipid A <-> UDP + galactosyl-glucosyl-inner core oligosaccharide lipid A  (cytosol)
   Genes: 1590_._342_._peg_._2112

173. quinone reductase (rxn08976_c), EC 1.6.5.2, 1.6.5.3
   NADH + H+ + 2-Demethylmenaquinone 8 -> NAD + 2-Demethylmenaquinol 8  (cytosol)
   Genes: 1590_._342_._peg_._1409

174. rxn03185 (rxn03185_c), EC 2.4.99.8
   CMP-N-acetylneuraminate + GD1a <-> CMP + H+ + GT1b  (cytosol)
   Genes: 1590_._342_._peg_._230

175. rxn02687 (rxn02687_c), EC 1.1.1.379, 1.2.1.-
   NAD + (R)-Mandelate <-> NADH + H+ + Benzoylformate  (cytosol)
   Genes: 1590_._342_._peg_._2261

176. ATP:sedoheptulose 1-phosphotransferase (rxn02703_c), EC 2.7.1.3
   ATP + Volemulose <-> ADP + Sedoheptulose 1-phosphate  (cytosol)
   Genes: 1590_._342_._peg_._948

177. reduced-riboflavin:NAD+ oxidoreductase (rxn08521_c), EC 1.5.1.30, 1.5.1.41
   NADH + 2 H+ + Riboflavin <-> NAD + Reduced riboflavin  (cytosol)
   Genes: 1590_._342_._peg_._227

178. 2-Acetolactate carboxy-lyase (rxn02113_c), EC 4.1.1.5
   H+ + ALCTT -> CO2 + ACTN  (cytosol)
   Genes: 1590_._342_._peg_._828

179. NAD kinase (dTTP) (rxn10060_c), EC 2.7.1.23
   NAD + TTP <-> NADP + H+ + dTDP  (cytosol)
   Genes: 1590_._342_._peg_._1781

180. methionyl aminopeptidase (rxn12638_c)
   H2O + gly-pro-L -> Glycine + L-Proline  (cytosol)
   Genes: 1590_._342_._peg_._1458 or 1590_._342_._peg_._223

181. isotetradecanoyl-phosphatidate cytidylyltransferase (rxn10222_c), EC 2.7.7.41
   CTP + 1,2-diisotetradecanoyl-sn-glycerol 3-phosphate <-> PPi + H+ + CDP-1,2-diisotetradecanoylglycerol  (cytosol)
   Genes: 1590_._342_._peg_._848

182. lactate oxidation (rxn08792_c), EC 1.1.2.3
   L-Lactate + Ubiquinone-8 -> Pyruvate + Ubiquinol-8  (cytosol)
   Genes: 1590_._342_._peg_._1096 or 1590_._342_._peg_._1367 or 1590_._342_._peg_._2072 or 1590_._342_._peg_._2411 or 1590_._342_._peg_._2858

183. 2-Acetolactate pyruvate-lyase (carboxylating) (rxn02185_c), EC 2.2.1.6
   TPP + ALCTT <-> Pyruvate + 2-Hydroxyethyl-ThPP  (cytosol)
   Genes: 1590_._342_._peg_._1023

184. Biuret amidohydrolase (rxn03848_c), EC 3.5.1.84
   H2O + H+ + Biuret <-> CO2 + NH3 + Urea  (cytosol)
   Genes: 1590_._342_._peg_._1727 or 1590_._342_._peg_._2481

185. D-ribose aldose-ketose-isomerase (rxn00798_c), EC 5.3.1.20
   D-Ribose <-> D-Ribulose  (cytosol)
   Genes: 1590_._342_._peg_._277

186. 14-methyl-trans-pentadec-2-enoyl-ACP:NAD+ oxidoreductase (A-specific) (rxn05450_c), EC 1.3.1.0
   NADH + H+ + 14-methyl-trans-pentadec-2-enoyl-ACP -> NAD + 14-methyl-pentadecanoyl-ACP  (cytosol)
   Genes: 1590_._342_._peg_._298

187. Undecaprenyl-diphospho-N-acetylmuramoyl-(N-acetylglucosamine)- (rxn03406_c), EC 6.3.1.2
   ATP + NH3 + Undecaprenyl-diphospho-N-acetylmuramoyl-(N-acetylglucosamine)-L-alanyl-D-glutamyl-L-lysyl-D-alanyl-D-alanine -> ADP + Phosphate + H+ + Undecaprenyl-diphospho-N-acetylmuramoyl-(N-acetylglucosamine)-L-alanyl-D-glutaminyl-L-lysyl-D-alanyl-D-alanine  (cytosol)
   Genes: 1590_._342_._peg_._208

188. 10-methyl-trans-undec-2-enoyl-ACP:NAD+ oxidoreductase (A-specific) (rxn05448_c), EC 1.3.1.0
   NADH + H+ + 10-methyl-trans-undec-2-enoyl-ACP -> NAD + 10-methyl-undecanoyl-ACP  (cytosol)
   Genes: 1590_._342_._peg_._298

189. 10-methyl-undecanoyl-ACP:malonyl-[acyl-carrier-protein] C-acyltransferase (decarboxylating) (rxn05425_c), EC 2.3.1.0
   Malonyl-acyl-carrierprotein- + 10-methyl-undecanoyl-ACP -> CO2 + ACP + 12-methyl-3-oxo-tridecanoyl-ACP  (cytosol)
   Genes: (1590_._342_._peg_._1186 or 1590_._342_._peg_._288) and 1590_._342_._peg_._292

190. 6-methyl-trans-hept-2-enoyl-ACP:NAD+ oxidoreductase (A-specific) (rxn05446_c), EC 1.3.1.0
   NADH + H+ + 6-methyl-trans-hept-2-enoyl-ACP -> NAD + 6-methyl-heptanoyl-ACP  (cytosol)
   Genes: 1590_._342_._peg_._298

191. 6-methyl-heptanoyl-ACP:malonyl-[acyl-carrier-protein] C-acyltransferase (decarboxylating) (rxn05417_c), EC 2.3.1.0
   Malonyl-acyl-carrierprotein- + 6-methyl-heptanoyl-ACP -> CO2 + ACP + 8-methyl-3-oxo-nonanoyl-ACP  (cytosol)
   Genes: (1590_._342_._peg_._1186 or 1590_._342_._peg_._288) and 1590_._342_._peg_._292

192. guanylate kinase (GMP:dATP) (rxn09562_c)
   H+ + dATP + GMP <-> GDP + dADP  (cytosol)
   Genes: 1590_._342_._peg_._239

193. rxn03282 (rxn03282_c), EC 1.1.1.1
   NAD + 5beta-Cholestane-3alpha,7alpha,26-triol <-> NADH + H+ + 3alpha,7alpha-Dihydroxy-5beta-cholestan-26-al  (cytosol)
   Genes: 1590_._342_._peg_._1392 or 1590_._342_._peg_._2161 or 1590_._342_._peg_._2653 or 1590_._342_._peg_._285 or 1590_._342_._peg_._382

194. Isomaltose 6-alpha-D-glucanohydrolase (rxn01259_c), EC 3.2.1.10
   H2O + Brachiose -> 2 D-Glucose  (cytosol)
   Genes: 1590_._342_._peg_._1793 or 1590_._342_._peg_._1796 or 1590_._342_._peg_._1810

195. RNA transcription (rxn13784_c)
   -> RNA transcription  (cytosol)
   Genes: 1590_._342_._peg_._1033 and 1590_._342_._peg_._1034 and 1590_._342_._peg_._1066 and 1590_._342_._peg_._256 and 1590_._342_._peg_._331 and 1590_._342_._peg_._332 and 1590_._342_._peg_._364 and 1590_._342_._peg_._787 and 1590_._342_._peg_._842

196. farnesyl-diphosphate:farnesyl-diphosphate farnesyltransferase (4,4'-diapophytoene forming) (rxn11684_c), EC 2.5.1.96
   2 PPi + 2 H+ + Dehydrosqualene -> 2 Farnesyldiphosphate  (cytosol)
   Genes: 1590_._342_._peg_._2931

197. N-Methylhexanamide amidohydrolase (rxn02584_c), EC 3.5.1.39
   H2O + N-Methylhexanamide <-> Methanamine + Hexanoate  (cytosol)
   Genes: 1590_._342_._peg_._2010

198. CDP-diacylglycerol synthetase (n-C12:0) (rxn08306_c), EC 2.7.7.41
   CTP + 1,2-didodecanoyl-sn-glycerol 3-phosphate <-> PPi + H+ + CDP-1,2-didodecanoylglycerol  (cytosol)
   Genes: 1590_._342_._peg_._848

199. alpha-D-Hexose 1-phosphate 1,6-phosphomutase (rxn02379_c), EC 5.4.2.2
   alpha-D-Hexose 1-phosphate <-> alpha-D-Hexose 6-phosphate  (cytosol)
   Genes: 1590_._342_._peg_._3004 or 1590_._342_._peg_._310 or 1590_._342_._peg_._337

200. Acetyl-CoA:maltose O-acetyltransferase (rxn01133_c), EC 2.3.1.79
   Acetyl-CoA + Maltose -> CoA + Acetyl-maltose  (cytosol)
   Genes: 1590_._342_._peg_._1540

201. aminopeptidase (rxn12643_c), EC 3.4.13.18
   H2O + Ala-Leu -> L-Alanine + L-Leucine  (cytosol)
   Genes: 1590_._342_._peg_._1458 or 1590_._342_._peg_._223

202. isotetradecanoyl-lipoteichoic acid synthesis (n=24), linked, unsubstituted (rxn10294_c), EC 2.7.8.12
   24 CDPglycerol + Diglucosyl-1,2 diisotetradecanoylglycerol <-> 24 CMP + 24 H+ + Isotetradecanoyllipoteichoic acid (n=24), linked, unsubstituted  (cytosol)
   Genes: 1590_._342_._peg_._1447

203. isotetradecanoyl-lipoteichoic acid synthesis (n=24), unlinked, D-alanine substituted (rxn10321_c)
   24 ATP + 24 D-Alanine + Isotetradecanoyllipoteichoic acid (n=24), linked, unsubstituted -> 24 PPi + 24 AMP + 48 H+ + Isotetradecanoyllipoteichoic acid (n=24), linked, D-alanine substituted  (cytosol)
   Genes: 1590_._342_._peg_._818

204. isotetradecanoyl-lipoteichoic acid synthesis (n=24), linked, glucose substituted (rxn10303_c), EC 2.4.1.52
   24 UDP-glucose + Isotetradecanoyllipoteichoic acid (n=24), linked, unsubstituted <-> 24 UDP + Isotetradecanoyllipoteichoic acid (n=24), linked, glucose substituted  (cytosol)
   Genes: 1590_._342_._peg_._2792 or 1590_._342_._peg_._3 or 1590_._342_._peg_._4 or 1590_._342_._peg_._5

205. Secondary_alcohol:NAD+ oxidoreductase (rxn05872_c), EC 1.1.1.1
   NAD + Secondary alcohol <-> NADH + H+ + Ketone  (cytosol)
   Genes: 1590_._342_._peg_._1392 or 1590_._342_._peg_._2161 or 1590_._342_._peg_._2653 or 1590_._342_._peg_._285 or 1590_._342_._peg_._382

206. Protein biosynthesis (rxn13782_c)
   -> Protein biosynthesis  (cytosol)
   Genes: (1590_._342_._peg_._1028 or 1590_._342_._peg_._1943) and (1590_._342_._peg_._1210 or 1590_._342_._peg_._197) and (1590_._342_._peg_._624 or 1590_._342_._peg_._982) and 1590_._342_._peg_._1036 and 1590_._342_._peg_._1037 and 1590_._342_._peg_._1041 and 1590_._342_._peg_._1042 and 1590_._342_._peg_._1043 and 1590_._342_._peg_._1044 and 1590_._342_._peg_._1045 and 1590_._342_._peg_._1046 and 1590_._342_._peg_._1047 and 1590_._342_._peg_._1048 and 1590_._342_._peg_._1049 and 1590_._342_._peg_._1050 and 1590_._342_._peg_._1051 and 1590_._342_._peg_._1052 and 1590_._342_._peg_._1053 and 1590_._342_._peg_._1054 and 1590_._342_._peg_._1055 and 1590_._342_._peg_._1056 and 1590_._342_._peg_._1057 and 1590_._342_._peg_._1058 and 1590_._342_._peg_._1059 and 1590_._342_._peg_._1060 and 1590_._342_._peg_._1064 and 1590_._342_._peg_._1065 and 1590_._342_._peg_._1067 and 1590_._342_._peg_._1079 and 1590_._342_._peg_._1080 and 1590_._342_._peg_._1133 and 1590_._342_._peg_._1134 and 1590_._342_._peg_._1135 and 1590_._342_._peg_._1202 and 1590_._342_._peg_._1203 and 1590_._342_._peg_._1215 and 1590_._342_._peg_._1216 and 1590_._342_._peg_._137 and 1590_._342_._peg_._139 and 1590_._342_._peg_._140 and 1590_._342_._peg_._1703 and 1590_._342_._peg_._1704 and 1590_._342_._peg_._1751 and 1590_._342_._peg_._1775 and 1590_._342_._peg_._187 and 1590_._342_._peg_._188 and 1590_._342_._peg_._1902 and 1590_._342_._peg_._1921 and 1590_._342_._peg_._1952 and 1590_._342_._peg_._1984 and 1590_._342_._peg_._1991 and 1590_._342_._peg_._2028 and 1590_._342_._peg_._220 and 1590_._342_._peg_._222 and 1590_._342_._peg_._243 and 1590_._342_._peg_._250 and 1590_._342_._peg_._261 and 1590_._342_._peg_._265 and 1590_._342_._peg_._2681 and 1590_._342_._peg_._2846 and 1590_._342_._peg_._2851 and 1590_._342_._peg_._352 and 1590_._342_._peg_._354 and 1590_._342_._peg_._356 and 1590_._342_._peg_._59 and 1590_._342_._peg_._789 and 1590_._342_._peg_._790 and 1590_._342_._peg_._797 and 1590_._342_._peg_._804 and 1590_._342_._peg_._805 and 1590_._342_._peg_._853 and 1590_._342_._peg_._9

207. CDP-diacylglycerol synthetase (n-C16:1) (rxn08310_c), EC 2.7.7.41
   CTP + 1,2-dihexadec-9-enoyl-sn-glycerol 3-phosphate <-> PPi + H+ + CDP-1,2-dihexadec-9-enoylglycerol  (cytosol)
   Genes: 1590_._342_._peg_._848

208. anteisopentadecanoyl-phosphatidate cytidylyltransferase (rxn10224_c), EC 2.7.7.41
   CTP + 1,2-dianteisopentadecanoyl-sn-glycerol 3-phosphate <-> PPi + H+ + CDP-1,2-dianteisopentadecanoylglycerol  (cytosol)
   Genes: 1590_._342_._peg_._848

209. Maltodextrin glucosidase (dextrin) (rxn09989_c)
   5 H2O + Dextrin -> 6 D-Glucose  (cytosol)
   Genes: 1590_._342_._peg_._1793 or 1590_._342_._peg_._1796 or 1590_._342_._peg_._1810

210. UDPglucosamine 4-epimerase (rxn02737_c), EC 5.1.3.16
   UDP-glucosamine <-> UDP-galactosamine  (cytosol)
   Genes: 1590_._342_._peg_._1239 or 1590_._342_._peg_._1685 or 1590_._342_._peg_._469

211. Arbutin 6-phosphate glucohydrolase (rxn08025_c), EC 3.2.1.86
   H2O + Arbutin-6P <-> D-glucose-6-phosphate + Quinol  (cytosol)
   Genes: 1590_._342_._peg_._1523 or 1590_._342_._peg_._1524 or 1590_._342_._peg_._1908 or 1590_._342_._peg_._2188 or 1590_._342_._peg_._2367 or 1590_._342_._peg_._429 or 1590_._342_._peg_._430 or 1590_._342_._peg_._433 or 1590_._342_._peg_._68 or 1590_._342_._peg_._944

212. trehalose 6-phosphate:phosphate b-D-glucosyltransferase (rxn04020_c), EC 2.4.1.216
   Phosphate + Trehalose 6-phosphate <-> D-glucose-6-phosphate + beta-D-Glucose 1-phosphate  (cytosol)
   Genes: 1590_._342_._peg_._336

213. 6-phospho-beta-glucosidase (rxn09992_c)
   H2O + Salicin-6P -> D-glucose-6-phosphate + Saligenin  (cytosol)
   Genes: 1590_._342_._peg_._1523 or 1590_._342_._peg_._1524 or 1590_._342_._peg_._1908 or 1590_._342_._peg_._2188 or 1590_._342_._peg_._2367 or 1590_._342_._peg_._429 or 1590_._342_._peg_._430 or 1590_._342_._peg_._433 or 1590_._342_._peg_._68 or 1590_._342_._peg_._944

214. citrate oxaloacetate-lyase (forming acetate from the pro-S carboxymethyl group of citrate) (rxn00265_c), EC 4.1.3.6
   Citrate <-> Acetate + Oxaloacetate  (cytosol)
   Genes: 1590_._342_._peg_._1102 or 1590_._342_._peg_._1103 or 1590_._342_._peg_._1101

215. ATP:erythritol 4-phosphotransferase (rxn01754_c), EC 2.7.1.27
   ATP + Phycite <-> ADP + D-Erythritol 4-phosphate  (cytosol)
   Genes: 1590_._342_._peg_._1350 or 1590_._342_._peg_._884

216. 3-Oxooctodecanoyl-ACP:malonyl-[acyl-carrier-protein] C-acyltransferase (decarboxylating) (rxn05460_c), EC 2.3.1.0
   hexadecanoyl-acp + Malonyl-acyl-carrierprotein- -> CO2 + ACP + 3-Oxooctodecanoyl-ACP  (cytosol)
   Genes: (1590_._342_._peg_._1186 or 1590_._342_._peg_._288) and 1590_._342_._peg_._292

217. rxn04132 (rxn04132_c)
   H2O + 5-Hydroxyisourate -> CO2 + H+ + (R)-Allantoin  (cytosol)

218. L-Lactate dehydrogenase (menaquinone) (rxn08793_c), EC 1.1.2.3
   L-Lactate + Menaquinone 8 -> Pyruvate + Menaquinol 8  (cytosol)
   Genes: 1590_._342_._peg_._1096 or 1590_._342_._peg_._1367 or 1590_._342_._peg_._2072 or 1590_._342_._peg_._2411 or 1590_._342_._peg_._2858

219. Se-Adenosylselenohomocysteine hydrolase (rxn03378_c), EC 3.3.1.1
   H2O + Se-Adenosylselenohomocysteine <-> Adenosine + Selenohomocysteine  (cytosol)
   Genes: 1590_._342_._peg_._280

220. L-Serine hydro-lyase (adding homocysteine) (rxn03380_c), EC 4.2.1.22
   L-Serine + Selenohomocysteine <-> H2O + Selenocystathionine  (cytosol)
   Genes: 1590_._342_._peg_._1459

221. anteisopentadecanoyl-lipoteichoic acid synthesis (n=24), linked, unsubstituted (rxn10296_c), EC 2.7.8.12
   24 CDPglycerol + Diglucosyl-1,2 dianteisopentadecanoylglycerol <-> 24 CMP + 24 H+ + Anteisopentadecanoyllipoteichoic acid (n=24), linked, unsubstituted  (cytosol)
   Genes: 1590_._342_._peg_._1447

222. anteisopentadecanoyl-lipoteichoic acid synthesis (n=24), linked, glucose substituted (rxn10305_c), EC 2.4.1.52
   24 UDP-glucose + Anteisopentadecanoyllipoteichoic acid (n=24), linked, unsubstituted <-> 24 UDP + Anteisopentadecanoyllipoteichoic acid (n=24), linked, glucose substituted  (cytosol)
   Genes: 1590_._342_._peg_._2792 or 1590_._342_._peg_._3 or 1590_._342_._peg_._4 or 1590_._342_._peg_._5

223. anteisopentadecanoyl-lipoteichoic acid synthesis (n=24), unlinked, D-alanine substituted (rxn10323_c)
   24 ATP + 24 D-Alanine + Anteisopentadecanoyllipoteichoic acid (n=24), linked, unsubstituted -> 24 PPi + 24 AMP + 47 H+ + Anteisopentadecanoyllipoteichoic acid (n=24), linked, D-alanine substituted  (cytosol)
   Genes: 1590_._342_._peg_._818

224. ATP:protein-L-histidine N(pi)-phosphotransferase (rxn06197_c), EC 2.7.13.1
   ATP + Protein histidine <-> ADP + H+ + Protein N-pros-phosphohistidine  (cytosol)
   Genes: 1590_._342_._peg_._1412 or 1590_._342_._peg_._1489 or 1590_._342_._peg_._2910

225. CDP-diacylglycerol synthetase (n-C18:1) (rxn08312_c), EC 2.7.7.41
   CTP + 1,2-dioctadec-11-enoyl-sn-glycerol 3-phosphate <-> PPi + H+ + CDP-1,2-dioctadec-11-enoylglycerol  (cytosol)
   Genes: 1590_._342_._peg_._848

226. rxn06750 (rxn06750_c), EC 2.4.99.8
   CMP-N-acetylneuraminate + GM2 <-> CMP + H+ + GD2  (cytosol)
   Genes: 1590_._342_._peg_._230

227. CDP-diacylglycerol synthetase (n-C16:0) (rxn08309_c), EC 2.7.7.41
   CTP + 1,2-dihexadecanoyl-sn-glycerol 3-phosphate <-> PPi + H+ + CDP-1,2-dihexadecanoylglycerol  (cytosol)
   Genes: 1590_._342_._peg_._848

228. PPTT (rxn03892_c), EC 2.5.1.-, 2.5.1.33
   Isopentenyldiphosphate + pendp -> PPi + H+ + all-trans-Hexaprenyl diphosphate  (cytosol)
   Genes: (1590_._342_._peg_._1068 or 1590_._342_._peg_._1121) or 1590_._342_._peg_._1069

229. trans-hexaprenyltranstransferase (rxn03891_c), EC 2.5.1.-, 2.5.1.30
   Isopentenyldiphosphate + all-trans-Hexaprenyl diphosphate -> PPi + H+ + all-trans-Heptaprenyl diphosphate  (cytosol)
   Genes: (1590_._342_._peg_._1068 or 1590_._342_._peg_._1121) and 1590_._342_._peg_._1069

230. rxn12008 (rxn12008_c), EC 2.5.1.-
   Isopentenyldiphosphate + all-trans-Heptaprenyl diphosphate -> PPi + H+ + Farnesylfarnesylgeraniol  (cytosol)

231. 4-methyl-trans-pent-2-enoyl-ACP:NAD+ oxidoreductase (A-specific) (rxn05445_c), EC 1.3.1.0
   NADH + H+ + 4-methyl-trans-pent-2-enoyl-ACP -> NAD + 4-methyl-pentanoyl-ACP  (cytosol)
   Genes: 1590_._342_._peg_._298

232. 4-methyl-pentanoyl-ACP:malonyl-[acyl-carrier-protein] C-acyltransferase (decarboxylating) (rxn05413_c), EC 2.3.1.0
   Malonyl-acyl-carrierprotein- + 4-methyl-pentanoyl-ACP -> CO2 + ACP + 6-methyl-3-oxo-heptanoyl-ACP  (cytosol)
   Genes: (1590_._342_._peg_._1186 or 1590_._342_._peg_._288) and 1590_._342_._peg_._292

233. 12-methyl-trans-tridec-2-enoyl-ACP:NAD+ oxidoreductase (A-specific) (rxn05449_c), EC 1.3.1.0
   NADH + H+ + 12-methyl-trans-tridec-2-enoyl-ACP -> NAD + 12-methyl-tridecanoyl-ACP  (cytosol)
   Genes: 1590_._342_._peg_._298

234. 12-methyl-tridecanoyl-ACP:malonyl-[acyl-carrier-protein] C-acyltransferase (decarboxylating) (rxn05429_c), EC 2.3.1.0
   Malonyl-acyl-carrierprotein- + 12-methyl-tridecanoyl-ACP -> CO2 + ACP + 14-methyl-3-oxo-pentadecanoyl-ACP  (cytosol)
   Genes: (1590_._342_._peg_._1186 or 1590_._342_._peg_._288) and 1590_._342_._peg_._292

235. [Protein]-L-serine epimerase (rxn06870_c), EC 5.1.1.16
   Protein serine <-> [Protein]-D-serine  (cytosol)
   Genes: 1590_._342_._peg_._2036

236. ADP:D-ribose-5-phosphate adenylyltransferase (rxn00773_c), EC 2.7.7.35
   ADP + ribose-5-phosphate <-> Phosphate + ADPribose  (cytosol)
   Genes: 1590_._342_._peg_._1450

237. isopentadecanoyl-lipoteichoic acid synthesis (n=24), linked, unsubstituted (rxn10295_c), EC 2.7.8.12
   24 CDPglycerol + Diglucosyl-1,2 diisopentadecanoylglycerol <-> 24 CMP + 24 H+ + Isopentadecanoyllipoteichoic acid (n=24), linked, unsubstituted  (cytosol)
   Genes: 1590_._342_._peg_._1447

238. isopentadecanoyl-lipoteichoic acid synthesis (n=24), linked, glucose substituted (rxn10304_c), EC 2.4.1.52
   24 UDP-glucose + Isopentadecanoyllipoteichoic acid (n=24), linked, unsubstituted <-> 24 UDP + Isopentadecanoyllipoteichoic acid (n=24), linked, glucose substituted  (cytosol)
   Genes: 1590_._342_._peg_._2792 or 1590_._342_._peg_._3 or 1590_._342_._peg_._4 or 1590_._342_._peg_._5

239. isopentadecanoyl-lipoteichoic acid synthesis (n=24), unlinked, D-alanine substituted (rxn10322_c)
   24 ATP + 24 D-Alanine + Isopentadecanoyllipoteichoic acid (n=24), linked, unsubstituted -> 24 PPi + 24 AMP + 48 H+ + Isopentadecanoyllipoteichoic acid (n=24), linked, D-alanine substituted  (cytosol)
   Genes: 1590_._342_._peg_._818

240. CMP-N-acetylneuraminate:alpha-N-acetylneuraminyl-2,3-beta-D-galactoside alpha-2,8-N-acetylneuraminyltransferase (rxn06728_c), EC 2.4.99.8
   CMP-N-acetylneuraminate + alpha-N-Acetylneuraminyl-2,3-beta-D-galactosyl-R <-> CMP + H+ + alpha-N-Acetylneuraminyl-2,8-alpha-N-acetylneuraminyl-2,3-beta-D- galactosyl-R  (cytosol)
   Genes: 1590_._342_._peg_._230

241. Lysolecithin 2,3-acylmutase (rxn02391_c), EC 5.4.1.1
   3-Lysolecithin <-> 2-Lysolecithin  (cytosol)
   Genes: 1590_._342_._peg_._1337

242. ADP:alpha-D-aldose-1-phosphate adenylyltransferase (rxn06322_c), EC 2.7.7.36
   ADP + beta-L-Aldose 1-phosphate <-> Phosphate + H+ + ADP-aldose  (cytosol)
   Genes: 1590_._342_._peg_._50

243. isopentadecanoyl-phosphatidate cytidylyltransferase (rxn10223_c), EC 2.7.7.41
   CTP + 1,2-diisopentadecanoyl-sn-glycerol 3-phosphate <-> PPi + H+ + CDP-1,2-diisopentadecanoylglycerol  (cytosol)
   Genes: 1590_._342_._peg_._848

244. Dihydrolipoamide:NAD+ oxidoreductase (rxn01241_c), EC 1.8.1.4
   NAD + Dihydrolipoamide <-> NADH + H+ + Lipoamide  (cytosol)
   Genes: 1590_._342_._peg_._1723

245. 6-phospho-beta-D-glucosyl-(1->4)-D-glucose 6-phosphoglucohydrolase (rxn00608_c), EC 3.2.1.86
   H2O + cellobiose 6-phoshate -> D-Glucose + D-glucose-6-phosphate  (cytosol)
   Genes: (1590_._342_._peg_._1523 or 1590_._342_._peg_._1524 or 1590_._342_._peg_._1908 or 1590_._342_._peg_._2188 or 1590_._342_._peg_._2367 or 1590_._342_._peg_._429 or 1590_._342_._peg_._430 or 1590_._342_._peg_._433 or 1590_._342_._peg_._68 or 1590_._342_._peg_._944) or (1590_._342_._peg_._1523 or 1590_._342_._peg_._1524 or 1590_._342_._peg_._1908 or 1590_._342_._peg_._2188 or 1590_._342_._peg_._2367 or 1590_._342_._peg_._429 or 1590_._342_._peg_._430 or 1590_._342_._peg_._433 or 1590_._342_._peg_._68 or 1590_._342_._peg_._944)

246. 8-methyl-trans-non-2-enoyl-ACP:NAD+ oxidoreductase (A-specific) (rxn05447_c), EC 1.3.1.0
   NADH + H+ + 8-methyl-trans-non-2-enoyl-ACP -> NAD + 8-methyl-nonanoyl-ACP  (cytosol)
   Genes: 1590_._342_._peg_._298

247. 8-methyl-nonanoyl-ACP:malonyl-[acyl-carrier-protein] C-acyltransferase (decarboxylating) (rxn05421_c), EC 2.3.1.0
   Malonyl-acyl-carrierprotein- + 8-methyl-nonanoyl-ACP -> CO2 + ACP + 10-methyl-3-oxo-undecanoyl-ACP  (cytosol)
   Genes: (1590_._342_._peg_._1186 or 1590_._342_._peg_._288) and 1590_._342_._peg_._292

248. myristoyl-lipoteichoic acid synthesis (n=24), linked, unsubstituted (rxn10290_c), EC 2.7.8.12
   24 CDPglycerol + Diglucosyl-1,2 dimyristoylglycerol <-> 24 CMP + 24 H+ + Myristoyllipoteichoic acid (n=24), linked, unsubstituted  (cytosol)
   Genes: 1590_._342_._peg_._1447

249. myristoyl-lipoteichoic acid synthesis (n=24), unlinked, D-alanine substituted (rxn10317_c)
   24 ATP + 24 D-Alanine + Myristoyllipoteichoic acid (n=24), linked, unsubstituted -> 24 PPi + 24 AMP + 50 H+ + Myristoyllipoteichoic acid (n=24), linked, D-alanine substituted  (cytosol)
   Genes: 1590_._342_._peg_._818

250. myristoyl-lipoteichoic acid synthesis (n=24), linked, glucose substituted (rxn10299_c), EC 2.4.1.52
   24 UDP-glucose + Myristoyllipoteichoic acid (n=24), linked, unsubstituted <-> 24 UDP + Myristoyllipoteichoic acid (n=24), linked, glucose substituted  (cytosol)
   Genes: 1590_._342_._peg_._2792 or 1590_._342_._peg_._3 or 1590_._342_._peg_._4 or 1590_._342_._peg_._5

251. Undecaprenyl-diphospho-N-acetylmuramoyl-(N-acetylglucosamine)- (rxn03409_c), EC 6.3.1.2
   ATP + NH3 + Undecaprenyl-diphospho-N-acetylmuramoyl--N-acetylglucosamine-L-ala-D-glu-meso-2-6-diaminopimeloyl-D-ala-D-ala -> ADP + Phosphate + H+ + Undecaprenyl-diphospho-N-acetylmuramoyl-(N-acetylglucosamine)-L-alanyl-D-glutaminyl-meso-2,6-diaminopimeloyl-D-alanyl-D-alanine  (cytosol)
   Genes: 1590_._342_._peg_._208

252. CDP-glycerol:poly(glycerophosphate) glycerophosphotransferase (rxn10192_c), EC 2.7.8.12
   45 CDPglycerol + N-Acetyl-beta-D-mannosaminyl-1,4-N-acetyl-D- glucosaminyldiphosphoundecaprenol <-> 45 CMP + 45 H+ + Prenol-45n teichoic acid  (cytosol)
   Genes: 1590_._342_._peg_._1447

253. Poly(glycerol-phosphate) alpha-glucosyltransferase (rxn10193_c), EC 2.4.1.52
   45 UDP-glucose + Prenol-45n teichoic acid <-> 45 UDP + Prenol-45n teichoic acid-glucose substituted  (cytosol)
   Genes: 1590_._342_._peg_._2792 or 1590_._342_._peg_._3 or 1590_._342_._peg_._4 or 1590_._342_._peg_._5

254. D-alanine-poly(phosphoribitol) ligase (rxn10191_c), EC 6.1.1.13
   45 ATP + 45 D-Alanine + Prenol-45n teichoic acid -> 45 PPi + 45 AMP + 90 H+ + Prenol-45n teichoic acid-alanine substituted  (cytosol)
   Genes: 1590_._342_._peg_._818 and 1590_._342_._peg_._820 and 1590_._342_._peg_._821

255. adenylate kinase (Inorganic triphosphate) (rxn10052_c)
   AMP + Triphosphate <-> ADP + PPi  (cytosol)
   Genes: 1590_._342_._peg_._1062

256. rxn04133 (rxn04133_c)
   H2O + 5-Hydroxyisourate -> CO2 + H+ + Allantoin  (cytosol)

257. palmitoyl-lipoteichoic acid synthesis (n=24), linked, unsubstituted (rxn10289_c), EC 2.7.8.12
   24 CDPglycerol + Diglucosyl-1,2 dipalmitoylglycerol <-> 24 CMP + 24 H+ + Palmitoyllipoteichoic acid (n=24), linked, unsubstituted  (cytosol)
   Genes: 1590_._342_._peg_._1447

258. palmitoyl-lipoteichoic acid synthesis (n=24), linked, glucose substituted (rxn10298_c), EC 2.4.1.52
   24 UDP-glucose + Palmitoyllipoteichoic acid (n=24), linked, unsubstituted <-> 24 UDP + Palmitoyllipoteichoic acid (n=24), linked, glucose substituted  (cytosol)
   Genes: 1590_._342_._peg_._2792 or 1590_._342_._peg_._3 or 1590_._342_._peg_._4 or 1590_._342_._peg_._5

259. palmitoyl-lipoteichoic acid synthesis (n=24), unlinked, D-alanine substituted (rxn10316_c)
   24 ATP + 24 D-Alanine + Palmitoyllipoteichoic acid (n=24), linked, unsubstituted -> 24 PPi + 24 AMP + 48 H+ + Palmitoyllipoteichoic acid (n=24), linked, D-alanine substituted  (cytosol)
   Genes: 1590_._342_._peg_._818

260. Acetamide amidohydrolase (rxn00231_c), EC 3.5.1.4
   H2O + Acetamide -> NH3 + Acetate  (cytosol)
   Genes: 1590_._342_._peg_._1901

261. hydrogen peroxide reductase (thioredoxin) (rxn09296_c), EC 1.11.1.-
   H2O2 + trdrd -> 2 H2O + trdox  (cytosol)
   Genes: Thioredoxin or Thioredoxin or Thioredoxin

262. trans-Octodec-2-enoyl-ACP:NAD+ oxidoreductase (A-specific) (rxn05464_c), EC 1.3.1.0
   NADH + H+ + trans-Octodec-2-enoyl-ACP -> NAD + Octodecanoyl-ACP  (cytosol)
   Genes: 1590_._342_._peg_._298

263. rxn06759 (rxn06759_c), EC 2.4.99.8
   CMP-N-acetylneuraminate + GM1 <-> CMP + H+ + GD1b  (cytosol)
   Genes: 1590_._342_._peg_._230

264. CDP-diacylglycerol synthetase (n-C14:0) (rxn08307_c), EC 2.7.7.41
   CTP + 1,2-ditetradecanoyl-sn-glycerol 3-phosphate <-> PPi + H+ + CDP-1,2-ditetradecanoylglycerol  (cytosol)
   Genes: 1590_._342_._peg_._848

265. 2-dehydropantoate formaldehyde-lyase (3-methyl-2-oxobutanoate-forming) (rxn00905_c), EC 2.1.2.11, 4.1.2.12
   2-Dehydropantoate <-> Formaldehyde + 3-Methyl-2-oxobutanoate  (cytosol)
   Genes: 1590_._342_._peg_._1580

266. formaldehyde:NAD+ oxidoreductase (mycothiol-formylating) (rxn03618_c), EC 1.2.1.-, 1.2.1.66
   NAD + Formaldehyde + Mycothiol <-> NADH + H+ + S-Formylmycothiol  (cytosol)
   Genes: 1590_._342_._peg_._2261

267. rxn11584 (rxn11584_c), EC 3.1.8.1
   H2O + Aryl dialkyl phosphate <-> H+ + Phenol + Dialkyl phosphate  (cytosol)
   Genes: 1590_._342_._peg_._1241

268. Lysophospholipase L2 (2-acylglycerophosphoethanolamine, n-C18:0) (rxn08843_c), EC 3.1.1.5
   H+ + Glycerophosphoethanolamine + ocdca -> H2O + 2-Acyl-sn-glycero-3-phosphoethanolamine (n-C18:0)  (cytosol)

269. Phospholipase A1 (phosphatidylethanolamine, n-C18:0) (periplasm) (rxn09135_c), EC 3.1.1.32
   H+ + ocdca + 2-Acyl-sn-glycero-3-phosphoethanolamine (n-C18:0) -> H2O + phosphatidylethanolamine dioctadecanoyl  (cytosol)

270. 2-octaprenylphenol hydroxylase (rxn12225_c)
   O2 + 2 2-Octaprenylphenol -> 2 2-Octaprenyl-6-hydroxyphenol  (cytosol)

271. Lysophospholipase L1 (2-acylglycerophosphoglycerol, n-C18:0) (periplasm) (rxn08815_c), EC 3.1.1.5
   H+ + ocdca + Glycerophosphoglycerol -> H2O + 1-Acyl-sn-glycero-3-phosphoglycerol octadecanoyl  (cytosol)

272. Phospholipase A2 (phosphatidylglycerol, n-C18:0) (periplasm) (rxn09163_c), EC 3.1.1.4
   H+ + ocdca + 1-Acyl-sn-glycero-3-phosphoglycerol octadecanoyl -> H2O + Phosphatidylglycerol dioctadecanoyl  (cytosol)

273. stearoyl-cardiolipin synthase (rxn10336_c)
   2 Phosphatidylglycerol dioctadecanoyl -> Glycerol + Stearoylcardiolipin (B. subtilis)  (cytosol)

274. 2-octaprenyl-6-methoxyphenol hydroxylase (rxn12224_c)
   O2 + 2-Octaprenyl-6-methoxyphenol -> H2O + 2-Octaprenyl-6-methoxy-1,4-benzoquinone  (cytosol)

275. TECA4S (rxn10197_c)
   H2O + 30 UDP-glucose + 30 UDP-N-acetyl-D-galactosamine -> 30 UDP + 30 H+ + 30 UMP + tcam  (cytosol)

276. Adenosine 3',5'-bisphosphate 3'-phosphohydrolase (rxn00137_c), EC 3.1.3.7
   H2O + Adenosine 3-5-bisphosphate -> Phosphate + AMP  (cytosol)

277. Methyltransferase (rxn11944_c), EC 2.1.1.-
   S-Adenosyl-L-methionine + Tetrahydropteroyltri-L-glutamate -> S-Adenosyl-homocysteine + H+ + 5-Methyltetrahydropteroyltri-L-glutamate  (cytosol)
   Genes: 1590_._342_._peg_._47 or 1590_._342_._peg_._721

278. S-Adenosyl-L-methionine:unsaturated-phospholipid methyltransferase (methenylating) (rxn06372_c), EC 2.1.1.16
   S-Adenosyl-L-methionine + Phospholipid olefinic fatty acid <-> S-Adenosyl-homocysteine + H+ + Phospholipid methylene fatty acid  (cytosol)
   Genes: 1590_._342_._peg_._506

279. S-adenosylmethione:2-demthylmenaquinone methyltransferase (menaquinone 7) (rxn13661_c)
   S-Adenosyl-homocysteine + H+ + Menaquinone 7 -> S-Adenosyl-L-methionine + 2dmmq7  (cytosol)

280. 1,4-dihydroxy-2-naphthoate octaprenyltransferase (rxn05267_c)
   NADH + CO2 + PPi + H+ + 2dmmq7 -> NAD + 1-4-Dihydroxy-2-naphthoate + all-trans-Heptaprenyl diphosphate  (cytosol)

281. ADP:alpha-D-aldose-1-phosphate adenylyltransferase (rxn12158_c), EC 2.7.7.36
   ADP + Glucose-1-phosphate <-> Phosphate + ADPglucose  (cytosol)
   Genes: 1590_._342_._peg_._50

282. glycogen synthase (ADPGlc) (rxn08615_c), EC 2.4.1.21
   ADPglucose + glycogen(n-1) <-> ADP + Glycogen  (cytosol)
   Genes: 1590_._342_._peg_._342

283. 1,4-alpha-glucan-branching enzyme (rxn05740_c)
   Phosphate + Glycogen <-> Glucose-1-phosphate + glycogen(n-1)  (cytosol)
   Genes: 1590_._342_._peg_._341

284. biotin-carboxyl-carrier-protein:carbon-dioxide ligase (ADP-forming) (rxn06672_c), EC 6.3.4.14
   ATP + H2CO3 + Holo-[carboxylase] <-> ADP + Phosphate + H+ + Carboxybiotin-carboxyl-carrier protein  (cytosol)
   Genes: (1590_._342_._peg_._1188 or 1590_._342_._peg_._295) and 1590_._342_._peg_._1382

285. Acetyl-CoA:carbon-dioxide ligase (ADP-forming) (rxn06673_c), EC 6.4.1.2
   Acetyl-CoA + Carboxybiotin-carboxyl-carrier protein -> Malonyl-CoA + Holo-[carboxylase]  (cytosol)
   Genes: (1590_._342_._peg_._1189 or 1590_._342_._peg_._296) and 1590_._342_._peg_._297